# Cardiolipin Biosynthesis CL(15:0/19:0/i-24:0/25:0) (PW223823)

Organism: Homo sapiens
Category: Metabolic

## Description
Cardiolipin (CL) is an important component of the inner mitochondrial membrane where it constitutes about 20% of the total lipid composition. It is essential for the optimal function of numerous enzymes that are involved in mitochondrial energy metabolism (Wikipedia). Cardiolipin biosynthesis occurs mainly in the mitochondria, but there also exists an alternative synthesis route for CDP-diacylglycerol that takes place in the endoplasmic reticulum. This second route may supplement this pathway. All membrane-localized enzymes are coloured dark green in the image. First, dihydroxyacetone phosphate (or glycerone phosphate) from glycolysis is used by the cytosolic enzyme glycerol-3-phosphate dehydrogenase [NAD(+)] to synthesize sn-glycerol 3-phosphate. Second, the mitochondrial outer membrane enzyme glycerol-3-phosphate acyltransferase esterifies an acyl-group to the sn-1 position of sn-glycerol 3-phosphate to form 1-acyl-sn-glycerol 3-phosphate (lysophosphatidic acid or LPA). Third, the enzyme 1-acyl-sn-glycerol-3-phosphate acyltransferase converts LPA into phosphatidic acid (PA or 1,2-diacyl-sn-glycerol 3-phosphate) by esterifying an acyl-group to the sn-2 position of the glycerol backbone. PA is then transferred to the inner mitochondrial membrane to continue cardiolipin synthesis. Fourth, magnesium-dependent phosphatidate cytidylyltransferase catalyzes the conversion of PA into CDP-diacylglycerol. Fifth, CDP-diacylglycerol--glycerol-3-phosphate 3-phosphatidyltransferase synthesizes phosphatidylglycerophosphate (PGP). Sixth, phosphatidylglycerophosphatase and protein-tyrosine phosphatase dephosphorylates PGP to form phosphatidylglycerol (PG). Last, cardiolipin synthase catalyzes the synthesis of cardiolipin by transferring a phosphatidyl group from a second CDP-diacylglycerol to PG. It requires a divalent metal cation cofactor.

## Proteins
Glycerol-3-phosphate dehydrogenase [NAD(+)], cytoplasmic (GPD1, P21695); 1-Acyl-sn-glycerol-3-phosphate acyltransferase epsilon (AGPAT5, Q9NUQ2); Phosphatidate cytidylyltransferase 2 (CDS2, O95674); CDP-diacylglycerol--glycerol-3-phosphate 3-phosphatidyltransferase, mitochondrial (PGS1, Q32NB8); Phosphatidylglycerophosphatase and protein-tyrosine phosphatase 1 (PTPMT1, Q8WUK0); Cardiolipin synthase (CRLS1, Q9UJA2); Glycerol-3-phosphate acyltransferase

## Genes in the diagram
GPAM

## Metabolites
CDP-DG(15:0/15:0); Coenzyme A; Cytidine monophosphate; Cytidine triphosphate; Dihydroxyacetone phosphate; Glycerol 3-phosphate; Hydrogen Ion; LysoPA(15:0/0:0); NAD; NADH; Oleoyl-CoA; PA(15:0/15:0); PG(16:0/16:0); PGP(15:0/15:0); Phosphate; Pyrophosphate; Tetradecanoyl-CoA ; Water

## Reactions among these elements
1. Dihydroxyacetone phosphate + NADH => Glycerol 3-phosphate + NAD; enzyme: Glycerol-3-phosphate dehydrogenase [NAD(+)], cytoplasmic (GPD1)
2. CDP-DG(15:0/15:0) + Glycerol 3-phosphate => PGP(15:0/15:0) + Cytidine monophosphate; enzyme: CDP-diacylglycerol--glycerol-3-phosphate 3-phosphatidyltransferase, mitochondrial

## References
PMID 16678169, PMID 21173190, PMID 22409430, PMID 18238778, PMID 16460752